YT_bin_21_pep (JianfengLiu1/Biohydrogen_GEMs_iMeta): Nucleotides and nucleic acids
Organism: an organism or community that the file does not name
3 reactions and 3 genes.
The model file names no subsystems; reactions are grouped by the subsystem or pathway that their identifiers have in BiGG, VMH, KEGG or MetaCyc, so a group may be only a fragment of its pathway.

- ATP + Deoxycytidine -> ADP + DCMP + H+ in the cytosol. Deoxycytidine kinase (EC 2.7.1.145, 2.7.1.213, 2.7.1.74), encoded by YT_bin_21_GM000261 or YT_bin_21_GM000694.
- DATP + NAD+ -> DADP + H+ + NADP+ in the cytosol. NAD kinase  dATP (EC 2.7.1.23), no gene assigned.
- ATP + N2-Formyl-N1-(5-phospho-D-ribosyl)glycinamide + L-Glutamine + H2O -> ADP + 2-(Formamido)-N1-(5-phospho-D-ribosyl)acetamidine + L-Glutamate + 2 H+ + Phosphate in the cytosol. Phosphoribosylformylglycinamidine synthase (EC 6.3.5.3), encoded by YT_bin_21_GM000375.

Genes: YT_bin_21_GM000261, YT_bin_21_GM000694, YT_bin_21_GM000375